Nucleotide sugar metabolism in Campylobacter coli 2685
Subsystem of AGORA2 Campylobacter coli 2685, a genome-scale metabolic model of Campylobacter coli 2685, version 2.01. It holds 7 reactions and 12 genes.

1. GTP:alpha-D-glucose-1-phosphate guanylyltransferase
   D-Glucose 1-phosphate + GTP + H+ → GDP-glucose + Diphosphate  (cytosol)
   Genes: WP_002786549.1 or CCO112_RS05235

2. CDP-3,6-dideoxy-D-glucose 2-epimerase
   CDP-3,6-dideoxy-D-glucose ⇌ CDP-3,6-dideoxy-D-mannose  (cytosol)
   Genes: CCO112_RS01185 or WP_002794581.1

3. ADP:glucose-1-phosphate adenylyltransferase
   ADP + D-Glucose 1-phosphate + H+ ⇌ ADP alpha-D-glucoside(2-) + phosphate  (cytosol)
   Genes: WP_002789756.1

4. Glucose-1-Phosphate Thymidylyltransferase, EC 2.7.7.24
   dTTP + D-Glucose 1-phosphate + H+ → dTDP-glucose(2-) + Diphosphate  (cytosol)
   Genes: CCO112_RS02335 or WP_002782985.1
   MetaNetX MNXR69063

5. DTDPglucose 4, 6-Dehydratase, EC 4.2.1.46
   dTDP-glucose(2-) → dTDP-4-dehydro-6-deoxy-alpha-D-glucose(2-) + H2O  (cytosol)
   Genes: CCO112_RS02330 or WP_002794358.1
   MetaNetX MNXR5009

6. UDP-4-amino-4-deoxy-L-arabinose--oxoglutarate aminotransferase
   L-glutamate + UDP-4-ketopentose ⇌ 2-Oxoglutarate + UDP-4-amino-4-deoxy-L-arabinose  (cytosol)
   Genes: WP_002793957.1

7. ATP:D-ribose-5-phosphate 1-phosphotransferase
   ATP + alpha-D-Ribose 5-phosphate ⇌ ADP + H+ + D-Ribose 1,5-bisphosphate  (cytosol)
   Genes: WP_002794764.1 or CCO112_RS00515